One subsystem of SRR9206366.asm1 (Gibbons-Lab/2021_microbiome_course_data), a genome-scale metabolic model of an organism or community that the file does not name: 46 reactions and 18 genes.
The model file names no subsystems; reactions are grouped by the subsystem or pathway that their identifiers have in BiGG, VMH, KEGG or MetaCyc, so a group may be only a fragment of its pathway.

- AMP + Inorganic triphosphate <-> ADP + Diphosphate in the cytosol. Adenylate kinase (Inorganic triphosphate) (EC 2.7.4.3), encoded by k141_32_351.
- AMP + Inorganic triphosphate <-> ADP + Diphosphate in the cytosol. Adenylate kinase (Inorganic triphosphate), encoded by k141_32_351.
- 5-amino-1-(5-phospho-D-ribosyl)imidazole + ATP + Bicarbonate -> 5-amino-1-(5-phospho-D-ribosyl)imidazole-4-carboxylate + ADP + H+ + Phosphate in the cytosol. NCAIR synthetase and NCAIR mutase, encoded by k141_12_13 and k141_12_14.
- L-Aspartate + Carbamoyl phosphate -> N-Carbamoyl-L-aspartate + H+ + Phosphate in the cytosol. Aspartate carbamoyltransferase, encoded by k141_1_190.
- Cytidine + DTTP <-> CMP + DTDP + H+ in the cytosol. DTTP cytidine 5'-phosphotransferase, encoded by k141_54_32.
- CMP + H2O + H+ -> Ammonium + UMP in the cytosol. CMP deaminase (EC 3.5.4.12), encoded by k141_43_58.
- ATP + Ammonium + UTP -> ADP + CTP + 2 H+ + Phosphate in the cytosol. CTP synthase  NH3 (EC 6.3.4.2), encoded by k141_9_67.
- ATP + Cytidine -> ADP + CMP + H+ in the cytosol. Cytidine kinase (ATP), encoded by k141_54_32.
- Cytidine + GTP -> CMP + GDP + H+ in the cytosol. Cytidine kinase (GTP), encoded by k141_54_32.
- Cytidine + DGTP <-> CMP + DGDP + H+ in the cytosol. Cytidylate kinase (dCMP,dGTP), encoded by k141_54_32.
- Cytidine + DATP -> CMP + DADP + H+ in the cytosol. DATP cytidine 5'-phosphotransferase, encoded by k141_54_32.
- ATP + Deoxyadenosine -> ADP + DAMP + H+ in the cytosol. Deoxyadenosine kinase, encoded by k141_9_38.
- DATP + Uridine -> DADP + UMP + H+ in the cytosol. DATP uridine 5'-phosphotransferase, encoded by k141_54_32.
- Cytidine + DCTP -> CMP + DCDP + H+ in the cytosol. DCTP cytidine 5'-phosphotransferase, encoded by k141_54_32.
- ATP + Deoxyguanosine -> ADP + DGMP + H+ in the cytosol. ATP deoxyguanosine 5'-phosphotransferase, encoded by k141_9_38.
- DGTP + Uridine -> DGDP + UMP + H+ in the cytosol. DGTP uridine 5'-phosphotransferase, encoded by k141_54_32.
- (S)-Dihydroorotate + NAD+ -> H+ + NADH + Orotate in the cytosol. Dihydoorotic acid dehydrogenase NAD, encoded by k141_1_43 or (k141_1_184 and k141_1_185).
- DTTP + Uridine -> DTDP + UMP + H+ in the cytosol. DTTP uridine 5'-phosphotransferase, encoded by k141_54_32.
- Cytidine + DUTP -> CMP + DUDP + H+ in the cytosol. DUTP cytidine 5'-phosphotransferase, encoded by k141_54_32.
- DUTP + Uridine -> DUDP + UMP + H+ in the cytosol. DUTP uridine 5'-phosphotransferase, encoded by k141_54_32.
- ATP + L-Glutamate + TRNA (Glu) -> AMP + L-Glutamyl-tRNA(Glu) + Diphosphate in the cytosol. Glutamyl-tRNA synthetase, encoded by k141_60_50.
- 5-Methylcytosine + H2O + H+ -> Ammonium + Thymine in the cytosol. 5-Methylcytosine aminohydrolase (EC 3.5.4.1), encoded by k141_4_35.
- DITP(4-) + H2O -> DIMP C10H12N4O7P + Diphosphate + H+ in the cytosol. Nucleoside triphosphate pyrophosphorylase (ditp), encoded by k141_50_102.
- H2O + XTP -> Diphosphate + Xanthosine 5'-phosphate + H+ in the cytosol. Nucleoside triphosphate pyrophosphorylase (xtp), encoded by k141_50_102.
- DGTP + H2O -> DGMP + Diphosphate + H+ in the cytosol. Nucleoside triphosphate pyrophosphorylase (dgtp), encoded by k141_50_102.
- GTP + H2O -> GMP + Diphosphate + H+ in the cytosol. Nucleoside triphosphate pyrophosphorylase (gtp), encoded by k141_50_102.
- H2O + UTP -> Diphosphate + UMP + H+ in the cytosol. Nucleoside triphosphate pyrophosphorylase (utp), encoded by k141_50_102.
- H2O + ITP -> IMP + Diphosphate + H+ in the cytosol. Nucleoside triphosphate pyrophosphorylase (itp), encoded by k141_50_102.
- Adenosine + Phosphate <-> Adenine + Alpha-D-Ribose 1-phosphate in the cytosol. Purine-nucleoside phosphorylase (Adenosine), encoded by k141_61_203.
- Deoxyadenosine + Phosphate <-> 2-Deoxy-D-ribose 1-phosphate + Adenine in the cytosol. Purine-nucleoside phosphorylase (Deoxyadenosine), encoded by k141_61_203.
- Deoxyuridine + Phosphate <-> 2-Deoxy-D-ribose 1-phosphate + Uracil in the cytosol. Deoxyuridine phosphorylase, encoded by k141_61_203.
- Deoxyguanosine + Phosphate <-> 2-Deoxy-D-ribose 1-phosphate + Guanine in the cytosol. Purine-nucleoside phosphorylase (Deoxyguanosine), encoded by k141_61_203.
- Deoxyinosine + Phosphate <-> 2-Deoxy-D-ribose 1-phosphate + Hypoxanthine in the cytosol. Purine-nucleoside phosphorylase (Deoxyinosine), encoded by k141_61_203.
- Inosine + Phosphate <-> Hypoxanthine + Alpha-D-Ribose 1-phosphate in the cytosol. Purine-nucleoside phosphorylase (Inosine), encoded by k141_61_203.
- Phosphate + Xanthosine <-> Alpha-D-Ribose 1-phosphate + Xanthine in the cytosol. Purine-nucleoside phosphorylase (Xanthosine), encoded by k141_61_203.
- Guanosine + Phosphate -> Guanine + Alpha-D-Ribose 1-phosphate in the cytosol. Purine-nucleoside phosphorylase (Guanosine), encoded by k141_61_203.
- ATP + Thymidine -> ADP + DTMP + H+ in the cytosol. Thymidine kinase (ATP:thymidine), encoded by k141_32_98.
- Cytidine + UTP -> CMP + UDP + H+ in the cytosol. UTP cytidine 5'-phosphotransferase, encoded by k141_54_32.
- DCTP + Uridine -> DCDP + UMP + H+ in the cytosol. DCTP uridine 5'-phosphotransferase, encoded by k141_54_32.
- Uridine + UTP -> UDP + UMP + H+ in the cytosol. UTP uridine 5'-phosphotransferase, encoded by k141_54_32.
- ATP + Uridine -> ADP + UMP + H+ in the cytosol. Uridine kinase (ATP:Uridine), encoded by k141_54_32.
- GTP + Uridine -> GDP + UMP + H+ in the cytosol. Uridine kinase (GTP:Uridine), encoded by k141_54_32.
- ITP + Uridine -> IDP + UMP + H+ in the cytosol. Uridine kinase (ITP:Uridine), encoded by k141_54_32.
- Cytidine + ITP -> CMP + IDP + H+ in the cytosol. ITP cytidine 5'-phosphotransferase, encoded by k141_32_43.
- ATP + Deoxyuridine -> ADP + DUMP + H+ in the cytosol. Deoxyuridine kinase (ATP:Deoxyuridine), encoded by k141_32_98.
- DUMP + H2O -> Deoxyuridine + Phosphate in the cytosol. 5'-nucleotidase (dUMP), encoded by k141_32_344 or k141_32_98.

Subsystem: Nucleotide Metabolism